L-lysine biosynthesis III in Parabacteroides merdae ATCC 43184
Subsystem of Generated by homology with MetaCyc database (JunGeng/Microbiota-D3), a genome-scale metabolic model of Parabacteroides merdae ATCC 43184. It holds 6 reactions and 8 genes.

1. 4-hydroxy-tetrahydrodipicolinate synthase, EC 4.3.3.7
   L-aspartate 4-semialdehyde + pyruvate -> (2S,4S)-4-hydroxy-2,3,4,5-tetrahydrodipicolinate + H+ + H2O  (system)
   Genes: dapA
   Evidence: PMID 20503968

2. 4-hydroxy-tetrahydrodipicolinate reductase, EC 1.17.1.8
   (2S,4S)-4-hydroxy-2,3,4,5-tetrahydrodipicolinate + NADH-P-OR-NOP + H+ -> (S)-2,3,4,5-tetrahydrodipicolinate + NAD(P)+ + H2O  (system)
   Genes: dapB
   Evidence: PMID 4378965

3. meso-diaminopimelate D-dehydrogenase;meso-diaminopimelate dehydrogenase, EC 1.4.1.16
   meso-diaminopimelate + NADP+ + H2O <-> ammonium + L-alpha-amino-epsilon-keto-pimelate + NADPH + H+  (system)
   Genes: DY317_RS06865

4. diaminopimelate decarboxylase, EC 4.1.1.20
   meso-diaminopimelate + H+ -> CO2 + L-lysine  (system)
   Genes: lysA

5. aspartate kinase;aspartokinase, EC 2.7.2.4
   ATP + L-aspartate -> ADP + L-aspartyl-4-phosphate  (system)
   Genes: thrA or DY317_RS14530 or DY317_RS01195

6. aspartate semialdehyde dehydrogenase;aspartate-beta-semialdehyde dehydrogenase;aspartate-semialdehyde dehydrogenase, EC 1.2.1.11
   L-aspartate 4-semialdehyde + NADP+ + phosphate <-> L-aspartyl-4-phosphate + NADPH + H+  (system)
   Genes: DY317_RS10925

Genes: dapA, DY317_RS06865, lysA, dapB, thrA, DY317_RS14530, DY317_RS01195, DY317_RS10925